SRR9274579.asm1 (Gibbons-Lab/2021_microbiome_course_data): Carbohydrates and related molecules
Organism: an organism or community that the file does not name
13 reactions and 7 genes.
The model file names no subsystems; reactions are grouped by the subsystem or pathway that their identifiers have in BiGG, VMH, KEGG or MetaCyc, so a group may be only a fragment of its pathway.

- H2O + Nicotinamide adenine dinucleotide + Propanal -> 2 H+ + Nicotinamide adenine dinucleotide - reduced + Propionate (n-C3:0) in the cytosol. Aldehyde dehydrogenase  propanal  NAD, encoded by k141_1117_18. MetaNetX MNXR95751.
- Aminoacetaldehyde C2H5NO + H2O + Nicotinamide adenine dinucleotide -> Glycine + 2 H+ + Nicotinamide adenine dinucleotide - reduced in the cytosol. Aldehyde dehydrogenase  aminoacetaldehyde  NAD, encoded by k141_1117_18. MetaNetX MNXR95752.
- H2O + S Methylmalonate semialdehyde + Nicotinamide adenine dinucleotide -> 2 H+ + Methylmalonate + Nicotinamide adenine dinucleotide - reduced in the cytosol. Aldehyde dehydrogenase  methylmalonate semialdehyde  NAD, encoded by k141_1117_18. MetaNetX MNXR95756.
- H2O + Hexanal + Nicotinamide adenine dinucleotide -> 2 H+ + Hexanoate (n-C6:0) + Nicotinamide adenine dinucleotide - reduced in the cytosol. Aldehyde dehydrogenase  hexanal  NAD (EC 1.2.1.3, 1.2.1.36, 1.2.1.48, 1.2.1.5), encoded by k141_1117_18. MetaNetX MNXR95758.
- L-Arabinose + H+ + Nicotinamide adenine dinucleotide phosphate - reduced <-> L Arabinitol + Nicotinamide adenine dinucleotide phosphate in the cytosol. Arabinose reductase (EC 1.1.1.2, 1.1.1.21), encoded by k141_321_1. MetaNetX MNXR95911.
- Cellobiose + H2O -> 2 D-Glucose in the extracellular space. Beta glucosidase  cellobiose (EC 3.2.1.21, 3.2.1.74), encoded by k141_634_69 or k141_901_3. KEGG R00306, R06104; MetaNetX MNXR96241.
- H2O + Alpha Methyl D glucoside -> D-Glucose + Methanol in the extracellular space. Beta glucosidase  methyl alpha D glucoside (EC 3.2.1.21), encoded by k141_634_69. MetaNetX MNXR142673.
- H2O + Beta Methylglucoside -> D-Glucose + Methanol in the extracellular space. Beta glucosidase (EC 3.2.1.21), encoded by k141_634_69. MetaNetX MNXR96248.
- Alpha L Arabinan + 3 H2O -> 3 L-Arabinose in the extracellular space. Alpha N arabinofuranosidase, encoded by k141_412_3. MetaNetX MNXR100955.
- 2-Methylcitrate <-> Methylisocitrate in the cytosol. Methyl cis aconitase, no gene assigned. MetaNetX MNXR95385.
- Dextrin + 2 H2O -> 2 D-Glucose in the cytosol. Maltodextrin glucosidase  dextrin, encoded by k141_1175_1. MetaNetX MNXR101624.
- H2O + Salicin 6-phosphate -> 2 Hydroxymethyl phenol + D-Glucose 6-phosphate in the cytosol. Salicin 6 phosphate glucohydrolase (EC 3.2.1.86), encoded by k141_634_69. MetaNetX MNXR95104.
- H+ + L-tartrate -> CO2 + (R)-Glycerate in the cytosol. Tartrate decarboxylase (EC 4.1.1.73), encoded by k141_1247_115. Rhea 13317, 13318; KEGG R01751; MetaNetX MNXR104719.

Genes: k141_1117_18, k141_321_1, k141_634_69, k141_901_3, k141_412_3, k141_1175_1, k141_1247_115